One subsystem of manualGapfilling (sysbiolux/ISB705MetabolicNetworkModeling), a genome-scale metabolic model of Arabidopsis thaliana: 3 reactions and 3 genes.

1. 4-Coumarate:oxygen oxidoreductase
   4-Coumarate + Oxygen_c → 3,4-Dihydroxy-trans-cinnamate + H2O_c  (unknownCompartment3)
   Note: GENE_LIST:
Gene Name:
Enzyme Name: 4-Coumarate:oxygen oxidoreductase
EC: 1.14.18.1

2. S-Adenosyl-L-methionine:3,4-dihydroxy-trans-cinnamate 3-O-methyltransferase
   3,4-Dihydroxy-trans-cinnamate + S-Adenosyl-L-methionine → Ferulate + S-Adenosyl-L-homocysteine  (unknownCompartment3)
   Genes: NF
   Note: GENE_LIST: NF
Gene Name: NF
Enzyme Name: S-Adenosyl-L-methionine:3,4-dihydroxy-trans-cinnamate 3-O-methyltransferase
EC: 2.1.1.68

3. Coniferyl aldehyde:NADP+ oxidoreductase (CoA-cinnamoylating)
   Feruloyl-CoA + H+_c + NADPH → CoA_c + Coniferyl aldehyde + NADP+  (unknownCompartment3)
   Genes: CCR1 or CCR2
   Note: GENE_LIST: AT1G15950 AT1G80820
Gene Name:
Enzyme Name: Coniferyl aldehyde:NADP+ oxidoreductase (CoA-cinnamoylating)
EC: 1.2.1.44

Genes: NF, CCR1, CCR2

Subsystem: coniferyl alcohol))